One subsystem of Alcanivorax-pacificus (paromita98/RECONSTRUCTION-OF-GENOME-SCALE-METABOLIC-MODEL), a genome-scale metabolic model of Isoalcanivorax pacificus: 6 reactions and 2 genes.

- ATP + CoA + 4-Coumarate → PPi + H+ + AMP + 4-Coumaroyl-CoA in the cytosol. 4-Coumarate:CoA ligase (AMP-forming) (EC 6.2.1.12), no gene assigned.
- ATP + CoA + Caffeate → PPi + H+ + AMP + Caffeoyl-CoA in the cytosol. Caffeate:CoA ligase (AMP-forming) (EC 6.2.1.12), no gene assigned.
- ATP + CoA + Ferulate → PPi + H+ + AMP + Feruloyl-CoA in the cytosol. Ferulate:CoA ligase (AMP-forming) (EC 6.2.1.34), encoded by NZ_CP004387_1_1498127_1499629 or NZ_CP004387_1_2578865_2577330.
- ATP + CoA + Sinapate → PPi + H+ + AMP + Sinapoyl-CoA in the cytosol. Sinapate:CoA ligase (AMP-forming) (EC 6.2.1.12), no gene assigned.
- ATP + CoA + (E)-Cinnamate → PPi + H+ + AMP + Cinnamoyl-CoA in the cytosol. trans-Cinnamate:CoA ligase (AMP-forming) (EC 6.2.1.12), no gene assigned.
- ATP + CoA + 5-Hydroxyferulate → PPi + AMP + 5-Hydroxyferuloyl-CoA in the cytosol. 4-coumarate:CoA ligase (AMP-forming) (EC 6.2.1.12), no gene assigned.

Subsystem: Amaryllidacea alkaloids biosynthesis